lysinebiosynthesisVI in an organism or community that the file does not name
Subsystem of PlantCoreMetabolism v1.3.0 (cropsinsilico/tissue-specific-FBA-models), a genome-scale metabolic model of an organism or community that the file does not name. It holds 8 reactions and 26 genes.

1. ASPARTATEKIN-RXN:Aspartate kinase (ASPARTATEKIN_RXN_p), EC 2.7.2.4
   0.9 ATP + L-ASPARTATE + 0.1 aATP + 0.1 H+ -> 0.2 aADP + 0.8 ADP + L-BETA-ASPARTYL-P  (plastid)
   Genes: Glyma.16G049300 or Glyma.02G066100 or Glyma.08G107800 or Glyma.19G102100 or Glyma.05G151100 or Glyma.18G002900 or Glyma.16G147300

2. ASPARTATE-SEMIALDEHYDE-DEHYDROGENASE-RXN:Aspartate-semialdehyde dehydrogenase (ASPARTATE_SEMIALDEHYDE_DEHYDROGENASE_RXN_p), EC 1.2.1.11
   H+ + L-BETA-ASPARTYL-P + NADPH -> NADP + Pi + L-ASPARTATE-SEMIALDEHYDE  (plastid)
   Genes: Glyma.05G240700 or Glyma.08G047800

3. DIHYDRODIPICSYN-RXN:dihydrodipicolinate synthase (DIHYDRODIPICSYN_RXN_p), EC 4.2.1.52
   L-ASPARTATE-SEMIALDEHYDE + Pyruvate -> H+ + 2 H2O + 2-3-DIHYDRODIPICOLINATE  (plastid)
   Genes: Glyma.09G268200 or Glyma.18G221700 or Glyma.03G022300

4. DIHYDROPICRED-RXN:Dihydrodipicolinate reductase (DIHYDROPICRED_RXN_NADP_p), EC 1.3.1.26
   H+ + 2-3-DIHYDRODIPICOLINATE + NADPH -> NADP + DELTA1-PIPERIDEINE-2-6-DICARBOXYLATE  (plastid)
   Genes: Glyma.07G060300 or Glyma.16G028900

5. RXN-7737:NIL (RXN_7737_p), EC 2.6.1.-
   DELTA1-PIPERIDEINE-2-6-DICARBOXYLATE + L-Glutamate + H+ + H2O -> LL-DIAMINOPIMELATE + 2-KETOGLUTARATE  (plastid)
   Genes: Glyma.14G167700 or Glyma.07G185700 or Glyma.08G063500 or Glyma.14G167600 or Glyma.15G051800 or Glyma.08G180600

6. DIAMINOPIMEPIM-RXN:Diaminopimelate epimerase (DIAMINOPIMEPIM_RXN_p), EC 5.1.1.7
   LL-DIAMINOPIMELATE -> MESO-DIAMINOPIMELATE  (plastid)
   Genes: Glyma.03G173400 or Glyma.19G174300

7. DIAMINOPIMDECARB-RXN:Diaminopimelate decarboxylase (DIAMINOPIMDECARB_RXN_p), EC 4.1.1.20
   MESO-DIAMINOPIMELATE + H+ -> L-Lysine + CARBON-DIOXIDE  (plastid)
   Genes: Glyma.10G053600 or Glyma.13G140700 or Glyma.19G182000 or Glyma.03G181200

8. DIHYDROPICRED-RXN:Dihydrodipicolinate reductase (DIHYDROPICRED_RXN_NAD_p), EC 1.3.1.26
   H+ + 2-3-DIHYDRODIPICOLINATE + NADH -> NAD + DELTA1-PIPERIDEINE-2-6-DICARBOXYLATE  (plastid)
   Genes: Glyma.07G060300 or Glyma.16G028900